One subsystem of AGORA2 Brachyspira pilosicoli 95 1000, a genome-scale metabolic model of Brachyspira pilosicoli 95 1000, version 2.01: 18 reactions and 22 genes.

1. Adenosylhomocysteinase, EC 3.3.1.1
   S-Adenosyl-L-homocysteine + H2O <=> Adenosine + L-homocysteine  (cytosol)
   Genes: BP951000_RS03235

2. O-Acetyl-L-homoserine acetate-lyase, EC 2.5.1.49
   O-Acetyl-L-homoserine + Reduced thioredoxin + thiosulfate(2-) <=> Acetate + H+ + L-homocysteine + Sulfite + Oxidized thioredoxin  (cytosol)
   Genes: BP951000_RS08565

3. cysteine synthase (Thiosulfate), EC 2.5.1.47
   O-Acetyl-L-serine + Reduced thioredoxin + thiosulfate(2-) <=> Acetate + L-cysteine + H+ + Sulfite + Oxidized thioredoxin  (cytosol)
   Genes: BP951000_RS01195 or BP951000_RS01195

4. 3-Mercaptopyruvate:Cyanide Sulfurtransferase, EC 2.8.1.2
   3-mercaptopyruvate + Sulfite => Pyruvate + thiosulfate(2-)  (cytosol)
   Genes: bioB

5. L-methionine-S-oxide reductase, reversible, EC 1.8.4.13, 1.8.4.14
   L-Methionine Sulfoxide + Reduced thioredoxin <=> H2O + L-methionine + Oxidized thioredoxin  (cytosol)
   Genes: msrA

6. Methionine Adenosyltransferase, EC 2.5.1.6
   ATP + H2O + L-methionine => S-Adenosyl-L-methionine + phosphate + Diphosphate  (cytosol)
   Genes: metK

7. S-adenosyl-L-methionine:S-adenosyl-L-methionine 3-amino-3-carboxypropyltransferase
   3 S-Adenosyl-L-methionine <=> 3 5-Methylthioadenosine + 4 H+ + Nicotianamine  (cytosol)
   Genes: BP951000_RS01195 or BP951000_RS01195

8. Cystathionine Beta-Synthase, EC 4.2.1.22
   L-homocysteine + L-serine => L-cystathionine + H2O  (cytosol)
   Genes: 759914.5.242_5.peg

9. Methionine Synthase, EC 2.1.1.13
   5-Methyltetrahydrofolate + L-homocysteine => H+ + L-methionine + 5,6,7,8-Tetrahydrofolate  (cytosol)
   Genes: 759914.5.373.peg or 759914.5.374.peg

10. S-adenosylhomocysteine nucleosidase reversible, EC 3.2.2.9
   S-Adenosyl-L-homocysteine + H2O <=> Adenine + S-Ribosyl-L-homocysteine  (cytosol)
   Genes: (BP951000_RS10810 or BP951000_RS10800 or BP951000_RS10800 or WP_041747933.1) and (BP951000_RS10350 or BP951000_RS10810 or BP951000_RS10800)

11. homoserine O-trans-acetylase, EC 2.3.1.31
   Acetyl-CoA + L-homoserine <=> O-Acetyl-L-homoserine + CoA  (cytosol)
   Genes: 759914.5.1706.peg

12. O-acetylhomoserine (thiol)-lyase, EC 2.5.1.49
   O-Acetyl-L-homoserine + Hydrogen sulfide => Acetate + H+ + L-homocysteine  (cytosol)
   Genes: 759914.5.1705.peg

13. 3-Mercaptolactate:NAD+ Oxidoreductase, EC 1.1.1.27
   3-Mercaptolactate + NAD+ <=> H+ + 3-mercaptopyruvate + NADH  (cytosol)
   Genes: BP951000_RS02680 or BP951000_RS08090 or BP951000_RS11100 or BP951000_RS11100

14. 3-Mercaptopyruvate Sulfurtransferase, EC 2.8.1.2
   hydrogen cyanide + 3-mercaptopyruvate => H+ + Pyruvate + thiocyanate  (cytosol)
   Genes: bioB

15. Serine acetyltransferase (EC 2.3.1.30)
   Acetyl-CoA + L-serine => O-Acetyl-L-serine + CoA  (cytosol)
   Genes: 759914.5.241_1.peg or 759914.5.850_3.peg

16. cysteine synthase, EC 2.5.1.47
   O-Acetyl-L-serine + Hydrogen sulfide => Acetate + L-cysteine + H+  (cytosol)
   Genes: 759914.5.242_5.peg

17. O-succinylhomoserine lyase (H2S), irreversible, EC 4.2.99.9
   Hydrogen sulfide + O-Succinyl-L-homoserine => H+ + L-homocysteine + Succinate  (cytosol)
   Genes: BP951000_RS08565

18. L-Serine Ammonia-Lyase Ec:4.3.1.17
   L-serine => Ammonium + Pyruvate  (cytosol)
   Genes: sdaAA and sdaAB

Genes: BP951000_RS03235, BP951000_RS10810, BP951000_RS10800, WP_041747933.1, BP951000_RS10350, 759914.5.1705.peg, BP951000_RS08565, BP951000_RS01195, 759914.5.242_5.peg, bioB, 759914.5.1706.peg, BP951000_RS02680, BP951000_RS08090, BP951000_RS11100, metK, 759914.5.373.peg, 759914.5.374.peg, msrA, 759914.5.241_1.peg, 759914.5.850_3.peg, sdaAA, sdaAB

Subsystem: Methionine and cysteine metabolism